One subsystem of TBhypo9906 (celawson87/reverseEcology), a genome-scale metabolic model of an organism or community that the file does not name: 10 reactions and 10 genes.
The model file names no subsystems; reactions are grouped by the subsystem or pathway that their identifiers have in BiGG, VMH, KEGG or MetaCyc, so a group may be only a fragment of its pathway.

1. 3-Phospho-D-glycerate:NAD+ 2-oxidoreductase, EC 1.1.1.95
   NAD + 3-Phosphoglycerate ⇌ NADH + H+ + 3-Phosphonooxypyruvate  (cytosol)
   Genes: TBhypo9906_CDS_943

2. O-Phospho-L-homoserine phospho-lyase (adding water), EC 4.2.3.1, 4.2.99.2
   H2O + O-Phospho-L-homoserine → Phosphate + H+ + L-Threonine  (cytosol)
   Genes: TBhypo9906_CDS_1274

3. L-Threonine acetaldehyde-lyase, EC 4.1.2.5
   L-Threonine ⇌ Glycine + Acetaldehyde  (cytosol)
   Genes: TBhypo9906_CDS_1549

4. glycine:lipoylprotein oxidoreductase (decarboxylating and, EC 1.4.4.2
   Glycine + H+ + Lipoylprotein → CO2 + S-Aminomethyldihydrolipoylprotein  (cytosol)
   Genes: TBhypo9906_CDS_1611 or TBhypo9906_CDS_1610

5. L-Cystathionine Lysteine-lyase (deaminating), EC 4.4.1.1
   H2O + Cystathionine → NH3 + L-Cysteine + 2-Oxobutyrate  (cytosol)
   Genes: TBhypo9906_CDS_933

6. ATP:L-aspartate 4-phosphotransferase, EC 2.7.2.4
   ATP + L-Aspartate + H+ ⇌ ADP + 4-Phospho-L-aspartate  (cytosol)
   Genes: TBhypo9906_CDS_881

7. L-Aspartate-4-semialdehyde:NADP+ oxidoreductase (phosphorylating), EC 1.2.1.11
   NADPH + 4-Phospho-L-aspartate → NADP + Phosphate + L-Aspartate4-semialdehyde  (cytosol)
   Genes: TBhypo9906_CDS_882

8. dihydrolipoylprotein:NAD+ oxidoreductase, EC 1.8.1.4
   NAD + Dihydrolipolprotein ⇌ NADH + H+ + Lipoylprotein  (cytosol)
   Genes: unknown gene and TBhypo9906_CDS_1611 and TBhypo9906_CDS_1610

9. L-O-Phosphoserine phosphohydrolase, EC 3.1.3.3
   H2O + phosphoserine → Phosphate + L-Serine + H+  (cytosol)
   Genes: TBhypo9906_CDS_1084

10. L-Serine hydro-lyase (adding indoleglycerol-phosphate), EC 4.2.1.20
   L-Serine + Indoleglycerol phosphate → H2O + L-Tryptophan + Glyceraldehyde3-phosphate  (cytosol)
   Genes: TBhypo9906_CDS_1446 and unknown gene

Genes: TBhypo9906_CDS_1549, TBhypo9906_CDS_943, TBhypo9906_CDS_1611, TBhypo9906_CDS_1610, TBhypo9906_CDS_1274, TBhypo9906_CDS_1446, TBhypo9906_CDS_933, TBhypo9906_CDS_881, TBhypo9906_CDS_882, TBhypo9906_CDS_1084

Subsystem: Glycine, serine and threonine metabolism